A KEGG organism pathway
Organism: Variovorax sp. PAMC 28711 (Prokaryotes > Bacteria > Betaproteobacteria > Variovorax)
Projected from a reference pathway through KEGG orthologs, so not all of it need apply to this organism.

Reaction sequence 1 (genes listed for only part of it)
1) L-Glutamate => 4-Aminobutanoate. L-Glutamate <=> 4-Aminobutanoate + CO2 (R00261, EC 4.1.1.15). Catalysed by glutamate decarboxylase: AX767_20525.
2) 4-Aminobutanoate <=> Succinate semialdehyde. Reaction R01648 or R10178. No gene is listed for this step.
3) Succinate semialdehyde => Succinate. Succinate semialdehyde + NAD+ + H2O <=> Succinate + NADH + H+ (R00713, EC 1.2.1.16). Catalysed by succinate-semialdehyde dehydrogenase / glutarate-semialdehyde dehydrogenase: AX767_15735. Alternatively: Succinate semialdehyde + NADP+ + H2O <=> Succinate + NADPH + H+ (R00714, EC 1.2.1.16, 1.2.1.79). Catalysed by succinate-semialdehyde dehydrogenase / glutarate-semialdehyde dehydrogenase: AX767_15735.

Further reactions
L-Glutamate <=> Ammonia + 2-Oxoglutarate. L-Glutamate + NAD+ + H2O <=> 2-Oxoglutarate + Ammonia + NADH + H+ (R00243, EC 1.4.1.3). Catalysed by glutamate dehydrogenase (NAD(P)+): AX767_08435.
L-Glutamate <=> Ammonia + 2-Oxoglutarate. L-Glutamate + NADP+ + H2O <=> 2-Oxoglutarate + Ammonia + NADPH + H+ (R00248, EC 1.4.1.13, 1.4.1.3). Catalysed by glutamate dehydrogenase (NAD(P)+): AX767_08435; glutamate synthase (NADPH) large chain: AX767_05575; glutamate synthase (NADPH) small chain: gltD (AX767_05570).
L-Glutamine + 2-Oxoglutarate => L-Glutamate. 2 L-Glutamate + NADP+ <=> L-Glutamine + 2-Oxoglutarate + NADPH + H+ (R00114, EC 1.4.1.13). Catalysed by glutamate synthase (NADPH) large chain: AX767_05575; glutamate synthase (NADPH) small chain: gltD.
L-Glutamate => L-Glutamine. ATP + L-Glutamate + Ammonia <=> ADP + Orthophosphate + L-Glutamine (R00253, EC 6.3.1.2). Catalysed by glutamine synthetase: glnA (AX767_16070).
L-Glutamine => Ammonia + L-Glutamate. L-Glutamine + H2O <=> L-Glutamate + Ammonia (R00256, EC 3.5.1.2, 3.5.1.38, 6.3.5.5). Catalysed by glutaminase: AX767_10070; carbamoyl-phosphate synthase large subunit: carB (AX767_18900); carbamoyl-phosphate synthase small subunit: AX767_18895; glutamin-(asparagin-)ase: AX767_13165.
L-Glutamine => Carbamoyl phosphate. 2 ATP + L-Glutamine + HCO3- + H2O <=> 2 ADP + Orthophosphate + L-Glutamate + Carbamoyl phosphate (R00575, EC 6.3.5.5). Catalysed by carbamoyl-phosphate synthase large subunit: carB; carbamoyl-phosphate synthase small subunit: AX767_18895.
L-Glutamine => D-Glucosamine 6-phosphate. L-Glutamine + D-Fructose 6-phosphate <=> L-Glutamate + D-Glucosamine 6-phosphate (R00768, EC 2.6.1.16). Catalysed by glutamine---fructose-6-phosphate transaminase (isomerizing): AX767_06190.
L-Glutamine => 5-Phosphoribosylamine. 5-Phosphoribosylamine + Diphosphate + L-Glutamate <=> L-Glutamine + 5-Phospho-alpha-D-ribose 1-diphosphate + H2O (R01072, EC 2.4.2.14). Catalysed by amidophosphoribosyltransferase: AX767_03885.
(S)-1-Pyrroline-5-carboxylate <=> L-Glutamate. (S)-1-Pyrroline-5-carboxylate + NAD+ + 2 H2O <=> L-Glutamate + NADH + H+ (R00707, EC 1.2.1.88). Catalysed by RHH-type transcriptional regulator, proline utilization regulon repressor / proline dehydrogenase / delta 1-pyrroline-5-carboxylate dehydrogenase: AX767_08445.
(S)-1-Pyrroline-5-carboxylate <=> L-Glutamate. (S)-1-Pyrroline-5-carboxylate + NADP+ + 2 H2O <=> L-Glutamate + NADPH + H+ (R00708, EC 1.2.1.88). Catalysed by RHH-type transcriptional regulator, proline utilization regulon repressor / proline dehydrogenase / delta 1-pyrroline-5-carboxylate dehydrogenase: AX767_08445.
L-Alanine <=> Pyruvate. L-Alanine + 2-Oxoglutarate <=> Pyruvate + L-Glutamate (R00258, EC 2.6.1.2). Catalysed by alanine-synthesizing transaminase: AX767_17005.
L-Asparagine => L-Aspartate. L-Asparagine + H2O <=> L-Aspartate + Ammonia (R00485, EC 3.5.1.1, 3.5.1.38). Catalysed by L-asparaginase: AX767_19005; glutamin-(asparagin-)ase: AX767_13165; L-asparaginase / beta-aspartyl-peptidase: AX767_11025.
N6-(1,2-Dicarboxyethyl)-AMP => Fumarate. N6-(1,2-Dicarboxyethyl)-AMP <=> Fumarate + AMP (R01083, EC 4.3.2.2). Catalysed by adenylosuccinate lyase: AX767_11190.
L-Aspartate => N-Carbamoyl-L-aspartate. Carbamoyl phosphate + L-Aspartate <=> Orthophosphate + N-Carbamoyl-L-aspartate (R01397, EC 2.1.3.2). Catalysed by aspartate carbamoyltransferase catalytic subunit: pyrB (AX767_13745).
L-Aspartate => N-(L-Arginino)succinate. ATP + L-Citrulline + L-Aspartate <=> AMP + Diphosphate + N-(L-Arginino)succinate (R01954, EC 6.3.4.5). Catalysed by argininosuccinate synthase: AX767_05975.
N-(L-Arginino)succinate => Fumarate. N-(L-Arginino)succinate <=> Fumarate + L-Arginine (R01086, EC 4.3.2.1). Catalysed by argininosuccinate lyase: AX767_14875.

Compounds on the reference map, across all species
Ammonia; Pyruvate; L-Glutamate; 2-Oxoglutarate; Oxaloacetate; L-Alanine; Succinate; L-Aspartate; L-Glutamine; Fumarate; L-Asparagine; Citrate; Carbamoyl phosphate; Succinate semialdehyde; 4-Aminobutanoate; D-Glucosamine 6-phosphate; D-Aspartate; N-Carbamoyl-L-aspartate; 2-Oxoglutaramate; N-Acetyl-L-aspartate; 2-Oxosuccinamate; 5-Phosphoribosylamine; N-(L-Arginino)succinate; N6-(1,2-Dicarboxyethyl)-AMP; (S)-1-Pyrroline-5-carboxylate; N-Acetylaspartylglutamate; beta-Citryl-L-glutamate; N-Acetylaspartylglutamylglutamate

This pathway is Alanine, aspartate and glutamate metabolism - Variovorax sp. PAMC 28711.
KEGG pathway vaa00250
Class: Metabolism > Amino acid metabolism

Related pathways
Glycolysis / Gluconeogenesis; Citrate cycle (TCA cycle); Arginine biosynthesis; Purine metabolism; Pyrimidine metabolism; Glycine, serine and threonine metabolism; Monobactam biosynthesis; Lysine biosynthesis; Arginine and proline metabolism; Histidine metabolism; beta-Alanine metabolism; Cyanoamino acid metabolism; D-Amino acid metabolism; Glutathione metabolism; Amino sugar and nucleotide sugar metabolism; Pyruvate metabolism; Glyoxylate and dicarboxylate metabolism; Butanoate metabolism; C5-Branched dibasic acid metabolism; Nicotinate and nicotinamide metabolism; Pantothenate and CoA biosynthesis; Porphyrin metabolism; Nitrogen metabolism
